AGORA2 Staphylococcus aureus HIF003 B2N C: Aminosugar metabolism
Organism: Staphylococcus aureus HIF003 B2N C
13 reactions and 16 genes.

reaction | equation | compartment | EC | gene rule | PMID
N-Acetylneuraminate lyase | N-acetylneuraminate -> N-acetyl-D-mannosamine + Pyruvate | cytosol | 4.1.3.3 | SW1_RS15820 | -
N-Acetyl-D-Mannosamine Kinase | N-acetyl-D-mannosamine + ATP -> N-acetyl-D-mannosamine 6-phosphate(2-) + ADP + H+ | cytosol | 2.7.1.60 | SW1_RS15825 | -
N-acetylmannosamine 6-phosphate epimerase | N-acetyl-D-mannosamine 6-phosphate(2-) <-> N-acetyl-D-glucosamine 6-phosphate(2-) | cytosol | 5.1.3.9 | SW1_RS15835 | -
N-Acetylglucosamine-6-Phosphate Deacetylase | N-acetyl-D-glucosamine 6-phosphate(2-) + H2O -> Acetate + D-Glucosamine 6-phosphate | cytosol | 3.5.1.25 | SW1_RS05045 | -
Glucosamine-6-Phosphate Deaminase | D-Glucosamine 6-phosphate + H2O -> D-Fructose 6-phosphate + Ammonium | cytosol | 3.5.99.6 | SW1_RS04280 | -
Glutamine-Fructose-6-Phosphate Transaminase | D-Fructose 6-phosphate + L-glutamine -> D-Glucosamine 6-phosphate + L-glutamate | cytosol | 2.6.1.16 | 1156998.3.1541.peg | -
UDP-N-acetyl-D-glucosamine 2-epimerase (Hydrolysis) | H2O + UDP-N-acetyl-alpha-D-glucosamine(2-) <-> N-acetyl-D-mannosamine + H+ + UDP | cytosol | 3.2.1.183, 5.1.3.14, 5.1.3.7 | SW1_RS15090 or SW1_RS11555 or SW1_RS15045 | -
UDP-N-Acetylglucosamine Diphosphorylase | N-Acetyl-D-glucosamine 1-phosphate + H+ + UTP -> Diphosphate + UDP-N-acetyl-alpha-D-glucosamine(2-) | cytosol | 2.7.7.23 | 1156998.3.2536_5_4.peg | -
UDP-N-acetylglucosamine 2-epimerase | UDP-N-acetyl-alpha-D-glucosamine(2-) <-> UDP-N-acetyl-D-mannosamine | cytosol | 5.1.3.14 | SW1_RS15045 or SW1_RS11555 or SW1_RS15090 | -
beta-1,4-N-acetylmannosaminyltransferase | UDP-N-acetyl-D-mannosamine + Undecaprenyl diphospho N-acetyl-glucosamine <-> N-Acetyl-beta-D-mannosaminyl-1,4-N-acetyl-D- glucosaminyldiphosphoundecaprenol + H+ + UDP | cytosol | 2.4.1.187 | SW1_RS04645 | -
UDP-N-acetyl-D-mannosamine oxidoreductase | H2O + 2 NAD+ + UDP-N-acetyl-D-mannosamine -> 3 H+ + 2 NADH + UDP-N-acetyl-D-mannosaminouronate | cytosol | 1.1.1.336 | SW1_RS15085 | -
UDP-N-Acetylglucosamine 4-Epimerase | UDP-N-acetyl-alpha-D-glucosamine(2-) <-> UDP-N-acetyl-D-galactosamine(2-) | cytosol | 5.1.3.7 | SW1_RS14910 or SW1_RS15080 | -
UDP-N-acetylglucosamine 1-carboxyvinyltransferase (EC 2.5.1.7) | Phosphoenolpyruvate + UDP-N-acetyl-alpha-D-glucosamine(2-) <-> phosphate + UDP-N-acetyl-3-O-(1-carboxyvinyl)-D-glucosamine | cytosol | 2.5.1.7 | SW1_RS11500 or SW1_RS11620 | -